A KEGG organism pathway
Organism: Achromobacter deleyi (Prokaryotes > Bacteria > Betaproteobacteria > Achromobacter) (part 2 of 3)
Derived from the reference map by orthology, which does not show that the pathway is active here.

## Further reactions
  2-Hydroxy-5-methyl-cis,cis-muconate <=> 2-Oxo-5-methyl-cis-muconate (R05389, EC 5.3.2.6). Catalysed by 4-oxalocrotonate tautomerase: HLG70_00195, HLG70_14040.
  Acetoacetyl-CoA <=> (R)-3-Hydroxybutanoyl-CoA. (R)-3-Hydroxybutanoyl-CoA + NADP+ <=> Acetoacetyl-CoA + NADPH + H+ (R01977, EC 1.1.1.36). Catalysed by acetoacetyl-CoA reductase: phbB (HLG70_14565), HLG70_15930, phbB (HLG70_25630).
  Oxaloacetate + Acetyl-CoA <=> Citrate. Citrate + CoA <=> Acetyl-CoA + H2O + Oxaloacetate (R00351, EC 2.3.3.1, 2.3.3.5). Catalysed by citrate synthase: HLG70_14715, HLG70_20975, HLG70_23830; 2-methylcitrate synthase: prpC.
  Isocitrate <=> Oxalosuccinate. Isocitrate + NADP+ <=> Oxalosuccinate + NADPH + H+ (R01899, EC 1.1.1.42). Catalysed by isocitrate dehydrogenase: HLG70_08240, icd.
  Oxalosuccinate <=> 2-Oxoglutarate. Oxalosuccinate <=> 2-Oxoglutarate + CO2 (R00268, EC 1.1.1.42). Catalysed by isocitrate dehydrogenase: HLG70_08240, icd.
  2-Oxoglutarate <=> L-Glutamate. L-Glutamate + NADP+ + H2O <=> 2-Oxoglutarate + Ammonia + NADPH + H+ (R00248, EC 1.4.1.13, 1.4.1.3, 1.4.1.4). Catalysed by glutamate dehydrogenase (NAD(P)+): HLG70_09780; glutamate dehydrogenase (NADP+): gdhA (HLG70_23070); glutamate synthase (NADPH) large chain: HLG70_20750; glutamate synthase (NADPH) small chain: HLG70_20755.
  5-Oxopentanoate <=> Glutarate. 5-Oxopentanoate + NAD+ + H2O <=> Glutarate + NADH + H+ (R02401, EC 1.2.1.20). Catalysed by succinate-semialdehyde dehydrogenase / glutarate-semialdehyde dehydrogenase: HLG70_01875, HLG70_06135, HLG70_07845, HLG70_07935, HLG70_08765, HLG70_22095.
  Glutarate <=> Glutaryl-CoA. Glutarate + Succinyl-CoA <=> Glutaryl-CoA + Succinate (R13035, EC 2.8.3.-). Catalysed by glutaryl-CoA transferase: HLG70_19720.
  Glutaryl-CoA <=> Crotonoyl-CoA. Glutaryl-CoA + Electron-transferring flavoprotein <=> Crotonoyl-CoA + Reduced electron-transferring flavoprotein + CO2 (R02488, EC 1.3.8.6). Catalysed by glutaryl-CoA dehydrogenase: HLG70_28680.
  D-Lysine <=> 6-Amino-2-oxohexanoate (R13034). Catalysed by D-lysine oxidase: HLG70_06595.
  Delta1-Piperideine-2-carboxylate <=> L-Pipecolate. L-Pipecolate + NADP+ <=> Delta1-Piperideine-2-carboxylate + NADPH + H+ (R02203, EC 1.5.1.21). Catalysed by delta1-piperideine-2-carboxylate reductase: HLG70_00895.
  L-2-Aminoadipate 6-semialdehyde <=> L-2-Aminoadipate (R13037). Catalysed by L-aminoadipate-semialdehyde dehydrogenase: HLG70_00735.
  2-Oxoadipate <=> (R)-2-Hydroxyglutarate. 2-Oxoadipate + Oxygen <=> (R)-2-Hydroxyglutarate + CO2 (R13011, EC 1.13.11.93). Catalysed by 2-oxoadipate dioxygenase/decarboxylase: HLG70_16150.
  trans-Cinnamate <=> cis-3-(3-Carboxyethenyl)-3,5-cyclohexadiene-1,2-diol. trans-Cinnamate + Oxygen + NADH + H+ <=> cis-3-(3-Carboxyethenyl)-3,5-cyclohexadiene-1,2-diol + NAD+ (R06783, EC 1.14.12.19). Catalysed by 3-phenylpropionate/trans-cinnamate dioxygenase ferredoxin reductase component: HLG70_24430.
  trans-3-Hydroxycinnamate <=> trans-2,3-Dihydroxycinnamate. trans-3-Hydroxycinnamate + Oxygen + NADH + H+ <=> trans-2,3-Dihydroxycinnamate + H2O + NAD+ (R06787, EC 1.14.13.127). Catalysed by 3-(3-hydroxy-phenyl)propionate hydroxylase: HLG70_00705, HLG70_17545, HLG70_26005.
  Acetate <=> Acetyl-CoA. ATP + Acetate + CoA <=> AMP + Diphosphate + Acetyl-CoA (R00235, EC 6.2.1.1). Catalysed by acetyl-CoA synthetase: HLG70_11535, HLG70_14800, acs (HLG70_14985), HLG70_25145.
  10-Formyltetrahydrofolate <=> 5,10-Methenyltetrahydrofolate. 5,10-Methenyltetrahydrofolate + H2O <=> 10-Formyltetrahydrofolate + H+ (R01655, EC 3.5.4.9). Catalysed by methylenetetrahydrofolate dehydrogenase (NADP+) / methenyltetrahydrofolate cyclohydrolase: folD (HLG70_10450).
  5,10-Methenyltetrahydrofolate <=> 5,10-Methylenetetrahydrofolate. 5,10-Methylenetetrahydrofolate + NADP+ <=> 5,10-Methenyltetrahydrofolate + NADPH (R01220, EC 1.5.1.5). Catalysed by methylenetetrahydrofolate dehydrogenase (NADP+) / methenyltetrahydrofolate cyclohydrolase: folD.
  5,10-Methylenetetrahydrofolate <=> 5-Methyltetrahydrofolate. 5-Methyltetrahydrofolate + NAD+ <=> 5,10-Methylenetetrahydrofolate + NADH + H+ (R07168, EC 1.5.1.54). Catalysed by methylenetetrahydrofolate reductase (NADH): metF (HLG70_22850).
  Naphthalene <=> cis-1,2-Dihydronaphthalene-1,2-diol. Naphthalene + Oxygen + NADH + H+ <=> cis-1,2-Dihydronaphthalene-1,2-diol + NAD+ (R02968, EC 1.14.12.12). Catalysed by naphthalene 1,2-dioxygenase ferredoxin component: HLG70_17195.
  Maleamate <=> Maleic acid. Maleic acid + Ammonia <=> Maleamate + H2O (R03540, EC 3.5.1.107). Catalysed by maleamate amidohydrolase: HLG70_26540.
  (2R)-3-Sulfolactate <=> 3-Sulfopyruvate. (2R)-3-Sulfolactate + NAD+ <=> 3-Sulfopyruvate + NADH + H+ (R07136, EC 1.1.1.337, 1.1.1.37). Catalysed by malate dehydrogenase: HLG70_14750; L-2-hydroxycarboxylate dehydrogenase (NAD+): HLG70_07725.
  D-Galactonate <=> 2-Dehydro-3-deoxy-D-galactonate. D-Galactonate <=> 2-Dehydro-3-deoxy-D-galactonate + H2O (R03033, EC 4.2.1.6). Catalysed by galactonate dehydratase: dgoD (HLG70_24740).
  2,3-Dihydroxy-p-cumate <=> 2-Hydroxy-3-carboxy-6-oxo-7-methylocta-2,4-dienoate. 2,3-Dihydroxy-p-cumate + Oxygen <=> 2-Hydroxy-3-carboxy-6-oxo-7-methylocta-2,4-dienoate (R05248, EC 1.13.11.-). Catalysed by 2,3-dihydroxy-p-cumate/2,3-dihydroxybenzoate 3,4-dioxygenase: HLG70_11230.
  2-Hydroxy-3-carboxy-6-oxo-7-methylocta-2,4-dienoate <=> 2-Hydroxy-6-oxo-7-methylocta-2,4-dienoate. 2-Hydroxy-3-carboxy-6-oxo-7-methylocta-2,4-dienoate <=> 2-Hydroxy-6-oxo-7-methylocta-2,4-dienoate + CO2 (R05377, EC 4.1.1.-). Catalysed by HCOMODA/2-hydroxy-3-carboxy-muconic semialdehyde decarboxylase: HLG70_11225.
  3-Oxopropanoate <=> Acetyl-CoA. 3-Oxopropanoate + CoA + NAD+ <=> Acetyl-CoA + CO2 + NADH + H+ (R00705, EC 1.2.1.18, 1.2.1.27). Catalysed by malonate-semialdehyde dehydrogenase (acetylating) / methylmalonate-semialdehyde dehydrogenase: HLG70_15020, HLG70_25825.
  3-Oxopropanoate <=> Acetyl-CoA. 3-Oxopropanoate + CoA + NADP+ <=> Acetyl-CoA + CO2 + NADPH + H+ (R00706, EC 1.2.1.18). Catalysed by malonate-semialdehyde dehydrogenase (acetylating) / methylmalonate-semialdehyde dehydrogenase: HLG70_15020, HLG70_25825.
  (S)-Malate <=> Pyruvate + CO2. (S)-Malate + NADP+ <=> Pyruvate + CO2 + NADPH + H+ (R00216, EC 1.1.1.40). Catalysed by malate dehydrogenase (oxaloacetate-decarboxylating)(NADP+): HLG70_14700, HLG70_27500, HLG70_28205.
  N(alpha)-Acetyl-L-2,4-diaminobutyrate <=> L-2,4-Diaminobutanoate. N(alpha)-Acetyl-L-2,4-diaminobutyrate + H2O <=> L-2,4-Diaminobutanoate + Acetate (R09801, EC 3.5.1.125). Catalysed by N2-acetyl-L-2,4-diaminobutanoate deacetylase: HLG70_08560.
  Nitrite <=> Ammonia. Ammonia + 3 NADP+ + 2 H2O <=> Nitrite + 3 NADPH + 3 H+ (R00789, EC 1.7.1.4). Catalysed by nitrite reductase [NAD(P)H] large subunit: HLG70_28155.
  Thiosulfate <=> Sulfate. Thiosulfate + 5 H2O + 8 Ferricytochrome c <=> 2 Sulfate + 8 Ferrocytochrome c + 10 H+ (R10151). Catalysed by L-cysteine S-thiosulfotransferase: soxA (HLG70_08845); L-cysteine S-thiosulfotransferase: soxX (HLG70_08850); S-sulfosulfanyl-L-cysteine sulfohydrolase: soxB (HLG70_08860); sulfane dehydrogenase subunit SoxC: soxC (HLG70_08825); sulfur-oxidizing protein SoxY: soxY (HLG70_08835); sulfur-oxidizing protein SoxZ: soxZ (HLG70_08840); S-disulfanyl-L-cysteine oxidoreductase SoxD: HLG70_08830.
  Salicylate <=> 2,5-Dihydroxybenzoate. Salicylate + NADH + Oxygen + H+ <=> 2,5-Dihydroxybenzoate + NAD+ + H2O (R07709, EC 1.14.13.172). Catalysed by naphthalene 1,2-dioxygenase ferredoxin component: HLG70_17195; salicylate 5-hydroxylase large subunit: HLG70_17185; salicylate 5-hydroxylase small subunit: HLG70_17190.
  Salicylate <=> 2,5-Dihydroxybenzoate. Salicylate + NADPH + Oxygen + H+ <=> 2,5-Dihydroxybenzoate + NADP+ + H2O (R07710, EC 1.14.13.172). Catalysed by naphthalene 1,2-dioxygenase ferredoxin component: HLG70_17195; salicylate 5-hydroxylase large subunit: HLG70_17185; salicylate 5-hydroxylase small subunit: HLG70_17190.
  Hydrogen sulfide <=> Sulfur. Hydrogen sulfide + 2 Ferricytochrome c <=> Sulfur + 2 Ferrocytochrome c + 2 H+ (R09499, EC 1.8.2.3). Catalysed by sulfide dehydrogenase [flavocytochrome c] flavoprotein chain: HLG70_08820.
  Acetaldehyde <=> Acetate. Acetaldehyde + NAD+ + H2O <=> Acetate + NADH + H+ (R00710, EC 1.2.1.3). Catalysed by aldehyde dehydrogenase (NAD+): HLG70_10885, HLG70_25275.
  Acetate <=> Acetyl-CoA. ATP + Acetate + CoA <=> ADP + Acetyl-CoA + Orthophosphate (R00229, EC 6.2.1.13). Catalysed by acetate---CoA ligase (ADP-forming): HLG70_00375, HLG70_02070, HLG70_08745.
  Acetaldehyde <=> Acetate. Acetaldehyde + NADP+ + H2O <=> Acetate + NADPH + H+ (R00711, EC 1.2.1.-). Catalysed by aldehyde dehydrogenase: HLG70_20005.
  Glycolate <=> Glyoxylate. Glycolate + NADP+ <=> Glyoxylate + NADPH + H+ (R00465, EC 1.1.1.79). Catalysed by glyoxylate/hydroxypyruvate/2-ketogluconate reductase: HLG70_24445; glyoxylate/hydroxypyruvate reductase: HLG70_18145, HLG70_21525.
  Glycolate <=> Glyoxylate. Glycolate + Oxygen <=> Glyoxylate + Hydrogen peroxide (R00475, EC 1.1.3.15). Catalysed by glycolate dehydrogenase FAD-linked subunit: HLG70_13530; glycolate dehydrogenase FAD-binding subunit: glcE (HLG70_13525); glycolate dehydrogenase iron-sulfur subunit: glcF (HLG70_13520).
  Glycolate <=> Glyoxylate. Glycolate + Acceptor <=> Glyoxylate + Reduced acceptor (R00476, EC 1.1.99.14). Catalysed by glycolate dehydrogenase FAD-linked subunit: HLG70_13530; glycolate dehydrogenase FAD-binding subunit: glcE; glycolate dehydrogenase iron-sulfur subunit: glcF.
  Succinate <=> Succinyl-CoA. Succinyl-CoA + Acetate <=> Acetyl-CoA + Succinate (R10343, EC 2.8.3.18). Catalysed by succinyl-CoA:acetate CoA-transferase: HLG70_29420.
  Fumarate + Acetoacetate <=> 4-Fumarylacetoacetate. Acetoacetate + Fumarate <=> 4-Fumarylacetoacetate + H2O (R01364, EC 3.7.1.2). Catalysed by fumarylacetoacetase: fahA (HLG70_00715), fahA (HLG70_25985).
  (S)-Malate <=> Glyoxylate. (S)-Malate + CoA <=> Acetyl-CoA + H2O + Glyoxylate (R00472, EC 2.3.3.9). Catalysed by malate synthase: HLG70_22330.
  Pyruvate <=> Phosphoenolpyruvate. ATP + Pyruvate <=> ADP + Phosphoenolpyruvate (R00200, EC 2.7.1.40). Catalysed by pyruvate kinase: pyk (HLG70_00315), pyk (HLG70_17505).
  Phosphonoacetaldehyde <=> Acetaldehyde. Phosphonoacetaldehyde + H2O <=> Acetaldehyde + Orthophosphate (R00747, EC 3.11.1.1). Catalysed by phosphonoacetaldehyde hydrolase: HLG70_13960.
  Pyruvate <=> Acetyl-CoA. Pyruvate + CoA + NAD+ <=> Acetyl-CoA + CO2 + NADH + H+ (R00209, EC 1.2.1.104). Catalysed by pyruvate dehydrogenase E1 component: aceE (HLG70_10435), mdeB (HLG70_14695); dihydrolipoyl dehydrogenase: HLG70_05890, lpdA (HLG70_10425), lpdA (HLG70_10760), lpdA (HLG70_14650), lpdA (HLG70_23995); pyruvate dehydrogenase E2 component (dihydrolipoyllysine-residue acetyltransferase): aceF (HLG70_10430), HLG70_24000.
  Pyruvate + Succinate semialdehyde <=> 2,4-Dihydroxyhept-2-enedioate. Succinate semialdehyde + Pyruvate <=> 2,4-Dihydroxyhept-2-enedioate (R01647, EC 4.1.2.52). Catalysed by 4-hydroxy-2-oxoheptanedioate aldolase: hpaI (HLG70_03105), HLG70_07940.
  Succinate semialdehyde <=> Succinate. Succinate semialdehyde + NAD+ + H2O <=> Succinate + NADH + H+ (R00713, EC 1.2.1.16). Catalysed by succinate-semialdehyde dehydrogenase / glutarate-semialdehyde dehydrogenase: HLG70_01875, HLG70_06135, HLG70_07845, HLG70_07935, HLG70_08765, HLG70_22095.
  Succinate semialdehyde <=> Succinate. Succinate semialdehyde + NADP+ + H2O <=> Succinate + NADPH + H+ (R00714, EC 1.2.1.16, 1.2.1.79). Catalysed by succinate-semialdehyde dehydrogenase / glutarate-semialdehyde dehydrogenase: HLG70_01875, HLG70_06135, HLG70_07845, HLG70_07935, HLG70_08765, HLG70_22095.
  (S)-3-Hydroxybutanoyl-CoA <=> Acetoacetyl-CoA. (S)-3-Hydroxybutanoyl-CoA + NADP+ <=> Acetoacetyl-CoA + NADPH + H+ (R01976, EC 1.1.1.157). Catalysed by 3-hydroxybutyryl-CoA dehydrogenase: HLG70_11405, HLG70_19715, HLG70_23945, HLG70_26110.
  2-Hydroxymuconate semialdehyde <=> 3-Carboxy-2-hydroxymuconate semialdehyde. 2-Hydroxymuconate semialdehyde + CO2 <=> 3-Carboxy-2-hydroxymuconate semialdehyde (R02763, EC 4.1.1.-). Catalysed by HCOMODA/2-hydroxy-3-carboxy-muconic semialdehyde decarboxylase: HLG70_11225.
  3-Methyl-cis,cis-hexadienedioate <=> 3-Methylmuconolactone (R09229, EC 5.5.1.1). Catalysed by muconate cycloisomerase: HLG70_08800.
  Oxaloacetate <=> Phosphoenolpyruvate. GTP + Oxaloacetate <=> GDP + Phosphoenolpyruvate + CO2 (R00431, EC 4.1.1.32). Catalysed by phosphoenolpyruvate carboxykinase (GTP): HLG70_11530.
  Oxaloacetate <=> Phosphoenolpyruvate. ITP + Oxaloacetate <=> IDP + Phosphoenolpyruvate + CO2 (R00726, EC 4.1.1.32). Catalysed by phosphoenolpyruvate carboxykinase (GTP): HLG70_11530.
  Adipyl-CoA <=> 5-Carboxy-2-pentenoyl-CoA. Adipyl-CoA + FAD <=> 5-Carboxy-2-pentenoyl-CoA + FADH2 (R06943, EC 1.3.99.-). Catalysed by acyl-CoA dehydrogenase: HLG70_19725.
  L-Glutamate <=> L-Glutamine. 2 L-Glutamate + NADP+ <=> L-Glutamine + 2-Oxoglutarate + NADPH + H+ (R00114, EC 1.4.1.13). Catalysed by glutamate synthase (NADPH) large chain: HLG70_20750; glutamate synthase (NADPH) small chain: HLG70_20755.
  L-Glutamate <=> 2-Oxoglutarate. L-Glutamate + NAD+ + H2O <=> 2-Oxoglutarate + Ammonia + NADH + H+ (R00243, EC 1.4.1.3). Catalysed by glutamate dehydrogenase (NAD(P)+): HLG70_09780.
  2-Oxoglutarate <=> Succinyl-CoA. 2-Oxoglutarate + CoA + NAD+ <=> Succinyl-CoA + CO2 + NADH + H+ (R08549, EC 1.2.1.105). Catalysed by 2-oxoglutarate dehydrogenase E1 component: HLG70_14660; dihydrolipoyl dehydrogenase: HLG70_05890, lpdA; 2-oxoglutarate dehydrogenase E2 component (dihydrolipoamide succinyltransferase): odhB (HLG70_14655).
  4-Aminobutanoate <=> Succinate semialdehyde. 4-Aminobutanoate + 2-Oxoglutarate <=> Succinate semialdehyde + L-Glutamate (R01648, EC 2.6.1.19). Catalysed by 4-aminobutyrate aminotransferase: HLG70_01880.
  L-Glutamate <=> L-Glutamyl-tRNA(Glu). tRNA(Glu) + L-Glutamate + ATP <=> L-Glutamyl-tRNA(Glu) + Diphosphate + AMP (R05578, EC 6.1.1.17). Catalysed by glutamyl-tRNA synthetase: HLG70_18860.
  L-Glutamyl-tRNA(Glu) <=> (S)-4-Amino-5-oxopentanoate. L-Glutamyl-tRNA(Glu) + NADPH + H+ <=> (S)-4-Amino-5-oxopentanoate + tRNA(Glu) + NADP+ (R04109, EC 1.2.1.70). Catalysed by glutamyl-tRNA reductase: HLG70_23785.
  (S)-4-Amino-5-oxopentanoate <=> 5-Aminolevulinate. 5-Aminolevulinate <=> (S)-4-Amino-5-oxopentanoate (R02272, EC 5.4.3.8). Catalysed by glutamate-1-semialdehyde 2,1-aminomutase: hemL (HLG70_19090).
  5-Aminolevulinate <=> Porphobilinogen. 2 5-Aminolevulinate <=> Porphobilinogen + 2 H2O (R00036, EC 4.2.1.24). Catalysed by porphobilinogen synthase: hemB (HLG70_22215).
  Porphobilinogen <=> Hydroxymethylbilane. 4 Porphobilinogen + H2O <=> Hydroxymethylbilane + 4 Ammonia (R00084, EC 2.5.1.61). Catalysed by hydroxymethylbilane synthase: hemC (HLG70_13700).
  Hydroxymethylbilane <=> Uroporphyrinogen III. Hydroxymethylbilane <=> Uroporphyrinogen III + H2O (R03165, EC 4.2.1.75). Catalysed by uroporphyrinogen-III synthase: HLG70_13695.
  Uroporphyrinogen III <=> Precorrin 2. 2 S-Adenosyl-L-methionine + Uroporphyrinogen III <=> 2 S-Adenosyl-L-homocysteine + Precorrin 2 (R03194, EC 2.1.1.107). Catalysed by uroporphyrin-III C-methyltransferase / precorrin-2 dehydrogenase / sirohydrochlorin ferrochelatase: cysG (HLG70_28130); uroporphyrin-III C-methyltransferase: cobA (HLG70_04150); uroporphyrin-III C-methyltransferase: HLG70_13690.
  Precorrin 2 <=> Sirohydrochlorin. Precorrin 2 + NAD+ <=> Sirohydrochlorin + NADH + H+ (R03947, EC 1.3.1.76). Catalysed by uroporphyrin-III C-methyltransferase / precorrin-2 dehydrogenase / sirohydrochlorin ferrochelatase: cysG.
  Isocitrate <=> Glyoxylate. Isocitrate <=> Succinate + Glyoxylate (R00479, EC 4.1.3.1). Catalysed by isocitrate/methylisocitrate lyase: aceA.
  3-Phospho-D-glycerate <=> 3-Phosphonooxypyruvate. 3-Phospho-D-glycerate + NAD+ <=> 3-Phosphonooxypyruvate + NADH + H+ (R01513, EC 1.1.1.95). Catalysed by D-3-phosphoglycerate dehydrogenase / 2-oxoglutarate reductase: HLG70_08480, serA (HLG70_19525).
  D-Ribose 5-phosphate <=> 5-Phospho-alpha-D-ribose 1-diphosphate. ATP + D-Ribose 5-phosphate <=> AMP + 5-Phospho-alpha-D-ribose 1-diphosphate (R01049, EC 2.7.6.1). Catalysed by ribose-phosphate pyrophosphokinase: HLG70_26045.
  D-Lysine <=> 6-Amino-2-oxohexanoate. D-Lysine + 2-Oxo acid <=> 6-Amino-2-oxohexanoate + D-Amino acid (R02851, EC 2.6.1.21). Catalysed by D-alanine transaminase: HLG70_22505.
  L-Serine <=> O-Acetyl-L-serine. L-Serine + Acetyl-CoA <=> O-Acetyl-L-serine + CoA (R00586, EC 2.3.1.30). Catalysed by serine O-acetyltransferase: HLG70_01860.
  L-Serine <=> 5,10-Methylenetetrahydromethanopterin. L-Serine + 5,6,7,8-Tetrahydromethanopterin <=> 5,10-Methylenetetrahydromethanopterin + Glycine + H2O (R09099, EC 2.1.2.1). Catalysed by glycine hydroxymethyltransferase: HLG70_18735, HLG70_24995.
  2-Phospho-D-glycerate <=> 3-Phospho-D-glycerate (R01518, EC 5.4.2.11). Catalysed by 2,3-bisphosphoglycerate-dependent phosphoglycerate mutase: gpmA (HLG70_23505); 2,3-bisphosphoglycerate-dependent phosphoglycerate mutase: HLG70_28850.
  alpha-D-Glucose 6-phosphate <=> beta-D-Fructose 6-phosphate (R02740, EC 5.3.1.9). Catalysed by glucose-6-phosphate isomerase: pgi.
  Homogentisate <=> 4-Maleylacetoacetate. Homogentisate + Oxygen <=> 4-Maleylacetoacetate (R02519, EC 1.13.11.5). Catalysed by homogentisate 1,2-dioxygenase: hmgA (HLG70_00725), hmgA (HLG70_25990).
  4-Maleylacetoacetate <=> 4-Fumarylacetoacetate (R03181, EC 5.2.1.2). Catalysed by maleylacetoacetate isomerase: maiA (HLG70_14125), maiA (HLG70_24160).
  2,5-Dihydroxybenzoate <=> Maleylpyruvate. 2,5-Dihydroxybenzoate + Oxygen <=> Maleylpyruvate (R02656, EC 1.13.11.4). Catalysed by gentisate 1,2-dioxygenase: HLG70_19675, gtdA (HLG70_24170).
  3-Fumarylpyruvate <=> Fumarate + Pyruvate. 3-Fumarylpyruvate + H2O <=> Fumarate + Pyruvate (R01085, EC 3.7.1.20). Catalysed by fumarylpyruvate hydrolase: HLG70_13630, HLG70_24165.
  4-Hydroxybenzoate <=> Phenol. 4-Hydroxybenzoate <=> Phenol + CO2 (R01238, EC 4.1.1.61). Catalysed by flavin prenyltransferase: HLG70_23805.
  3,4-Dihydroxybenzoate <=> 3-Carboxy-cis,cis-muconate. 3,4-Dihydroxybenzoate + Oxygen <=> 3-Carboxy-cis,cis-muconate (R01631, EC 1.13.11.3). Catalysed by protocatechuate 3,4-dioxygenase, alpha subunit: pcaG (HLG70_09560); protocatechuate 3,4-dioxygenase, beta subunit: pcaH (HLG70_09555).
  Formate <=> CO2. Formate + NAD+ <=> H+ + CO2 + NADH (R00519, EC 1.17.1.9). Catalysed by formate dehydrogenase major subunit: fdnG (HLG70_20080), fdhF (HLG70_27910); formate dehydrogenase iron-sulfur subunit: fdxH (HLG70_20075), HLG70_27915; formate dehydrogenase subunit delta: HLG70_27900; formate dehydrogenase subunit gamma: HLG70_20070, HLG70_27920.
  Benzoyl-CoA <=> 2,3-Epoxy-2,3-dihydrobenzoyl-CoA. Benzoyl-CoA + NADPH + H+ + Oxygen <=> 2,3-Epoxy-2,3-dihydrobenzoyl-CoA + NADP+ + H2O (R09555, EC 1.14.13.208). Catalysed by benzoyl-CoA 2,3-epoxidase subunit A: boxA (HLG70_28665); benzoyl-CoA 2,3-epoxidase subunit B: boxB (HLG70_28660).
  4-Hydroxybenzoate <=> 4-Hydroxybenzoyl-CoA. 4-Hydroxybenzoyl-CoA + H2O <=> 4-Hydroxybenzoate + CoA (R01301, EC 3.1.2.23). Catalysed by 4-hydroxybenzoyl-CoA thioesterase: HLG70_19145.
  Benzoate <=> Benzoyl-CoA. ATP + Benzoate + CoA <=> AMP + Diphosphate + Benzoyl-CoA (R01422, EC 6.2.1.25). Catalysed by benzoate-CoA ligase: HLG70_28640.
  2,3-Dihydroxybenzoate <=> 3-Carboxy-2-hydroxymuconate semialdehyde. 2,3-Dihydroxybenzoate + Oxygen <=> 3-Carboxy-2-hydroxymuconate semialdehyde (R01507, EC 1.13.11.14). Catalysed by 2,3-dihydroxy-p-cumate/2,3-dihydroxybenzoate 3,4-dioxygenase: HLG70_11230.
  3-Hydroxybenzoate <=> 2,5-Dihydroxybenzoate. 3-Hydroxybenzoate + Oxygen + NADH + H+ <=> 2,5-Dihydroxybenzoate + NAD+ + H2O (R02589, EC 1.14.13.24). Catalysed by 3-hydroxybenzoate 6-monooxygenase: HLG70_24140.
  2-Formylglutarate <=> (S)-2-(Hydroxymethyl)glutarate. 2-Formylglutarate + NADH + H+ <=> (S)-2-(Hydroxymethyl)glutarate + NAD+ (R07985, EC 1.1.1.291). Catalysed by 2-hydroxymethylglutarate dehydrogenase: HLG70_00410.
  Methylitaconate <=> 2,3-Dimethylmaleate (R03070, EC 5.3.3.6). Catalysed by methylitaconate Delta-isomerase: HLG70_07265.
  Methylamine <=> Formaldehyde. Methylamine + H2O + 2 Amicyanin <=> Formaldehyde + Ammonia + 2 Reduced amicyanin + 2 H+ (R00606, EC 1.4.9.1). Catalysed by methylamine dehydrogenase light chain: HLG70_12820; methylamine dehydrogenase heavy chain: HLG70_12835.
  S-(Hydroxymethyl)glutathione <=> S-Formylglutathione. S-(Hydroxymethyl)glutathione + NAD+ <=> S-Formylglutathione + NADH + H+ (R06983, EC 1.1.1.284). Catalysed by S-(hydroxymethyl)glutathione dehydrogenase / alcohol dehydrogenase: HLG70_20330.
  S-Formylglutathione <=> Formate. S-Formylglutathione + H2O <=> Formate + Glutathione (R00527, EC 3.1.2.12). Catalysed by S-formylglutathione hydrolase: fghA (HLG70_20740).
  D-Gluconic acid <=> 2-Keto-D-gluconic acid. D-Gluconic acid + NADP+ <=> 2-Keto-D-gluconic acid + NADPH + H+ (R01739, EC 1.1.1.215). Catalysed by glyoxylate/hydroxypyruvate/2-ketogluconate reductase: HLG70_24445.
  D-Gluconic acid <=> 2-Keto-D-gluconic acid. D-Gluconic acid + FAD <=> 2-Keto-D-gluconic acid + FADH2 (R01741, EC 1.1.99.3). Catalysed by gluconate 2-dehydrogenase alpha chain: HLG70_04730, HLG70_06890; gluconate 2-dehydrogenase gamma chain: HLG70_04725, HLG70_06895.
  L-Aspartate 4-semialdehyde <=> (2S,4S)-4-Hydroxy-2,3,4,5-tetrahydrodipicolinate. L-Aspartate 4-semialdehyde + Pyruvate <=> (2S,4S)-4-Hydroxy-2,3,4,5-tetrahydrodipicolinate + H2O (R10147, EC 4.3.3.7). Catalysed by 4-hydroxy-tetrahydrodipicolinate synthase: HLG70_01155, HLG70_08685, HLG70_08990, HLG70_14850, HLG70_16420, HLG70_16610, dapA (HLG70_22370), dapA (HLG70_24220), HLG70_24975.
  Ectoine <=> 5-Hydroxyectoine. Ectoine + 2-Oxoglutarate + Oxygen <=> 5-Hydroxyectoine + Succinate + CO2 (R08050, EC 1.14.11.55). Catalysed by ectoine hydroxylase: thpD (HLG70_12720).
  (2S,3S)-2-Acetamido-3-hydroxy-4-aminobutyrate <=> 4-Amino-L-allothreonine. (2S,3S)-2-Acetamido-3-hydroxy-4-aminobutyrate + H2O <=> 4-Amino-L-allothreonine + Acetate (R13639, EC 3.5.1.125). Catalysed by N2-acetyl-L-2,4-diaminobutanoate deacetylase: HLG70_08560.
  2-Oxohept-3-enedioate <=> 2,4-Dihydroxyhept-2-enedioate. 2-Oxohept-3-enedioate + H2O <=> 2,4-Dihydroxyhept-2-enedioate (R04132, EC 4.2.1.-). Catalysed by 2-oxo-hept-3-ene-1,7-dioate hydratase: hpaH (HLG70_03110).
  3-Hydroxypimeloyl-CoA <=> 3-Oxopimeloyl-CoA. 3-Hydroxypimeloyl-CoA + NAD+ <=> 3-Oxopimeloyl-CoA + NADH + H+ (R05305, EC 1.1.1.35). Catalysed by 3-hydroxyacyl-CoA dehydrogenase / enoyl-CoA hydratase / 3-hydroxybutyryl-CoA epimerase: HLG70_01735; 3-hydroxyacyl-CoA dehydrogenase: HLG70_00500, HLG70_00965, HLG70_01725, HLG70_04870, HLG70_15390.
  3-Oxopimeloyl-CoA <=> Glutaryl-CoA. 3-Oxopimeloyl-CoA + CoA <=> Glutaryl-CoA + Acetyl-CoA (R05586, EC 2.3.1.16). Catalysed by acetyl-CoA acyltransferase: HLG70_01720, HLG70_03885.
  (S)-Allantoin <=> Allantoate. (S)-Allantoin + H2O <=> Allantoate (R02425, EC 3.5.2.5). Catalysed by allantoinase: HLG70_07175, puuE (HLG70_14675).
  Ammonia <=> L-Glutamine. ATP + L-Glutamate + Ammonia <=> ADP + Orthophosphate + L-Glutamine (R00253, EC 6.3.1.2). Catalysed by glutamine synthetase: HLG70_21860.
  Urate <=> 5-Hydroxyisourate. Urate + NADH + H+ + Oxygen <=> 5-Hydroxyisourate + NAD+ + H2O (R09514, EC 1.14.13.113). Catalysed by FAD-dependent urate hydroxylase: HLG70_04505.
  Acrylic acid <=> Propenoyl-CoA. Acetyl-CoA + Acrylic acid <=> Acetate + Propenoyl-CoA (R05509, EC 2.8.3.12). Catalysed by glutaconate CoA-transferase, subunit A: HLG70_01605; glutaconate CoA-transferase, subunit B: HLG70_01610.
  Acrylic acid <=> Acrylamide. Acrylic acid + Ammonia <=> Acrylamide + H2O (R05551, EC 3.5.1.4). Catalysed by amidase: HLG70_00070, HLG70_04765, HLG70_11325, HLG70_13090, HLG70_20955, HLG70_24925, HLG70_28510.
  Sulfite <=> Sulfate. Sulfite + Oxygen + H2O <=> Sulfate + Hydrogen peroxide (R00533, EC 1.8.3.1). Catalysed by sulfite oxidase: HLG70_00475.
  3-Oxoadipate <=> 3-Oxoadipyl-CoA. Succinyl-CoA + 3-Oxoadipate <=> Succinate + 3-Oxoadipyl-CoA (R02990, EC 2.8.3.6). Catalysed by 3-oxoadipate CoA-transferase, alpha subunit: HLG70_00950, HLG70_15375, HLG70_19910, HLG70_23925, HLG70_26610, HLG70_28565; 3-oxoadipate CoA-transferase, beta subunit: HLG70_00955, HLG70_15370, HLG70_19905, HLG70_23920, HLG70_26605, HLG70_28560.
  Anthranilate <=> Anthraniloyl-CoA. ATP + Anthranilate + CoA <=> AMP + Diphosphate + Anthraniloyl-CoA (R00982, EC 6.2.1.32). Catalysed by 2-aminobenzoate-CoA ligase: HLG70_19150.
  Anthraniloyl-CoA <=> 2-Amino-5-oxocyclohex-1-enecarbonyl-CoA. Anthraniloyl-CoA + Oxygen + 2 NADH + 2 H+ <=> 2-Amino-5-oxocyclohex-1-enecarbonyl-CoA + H2O + 2 NAD+ (R03998, EC 1.14.13.40). Catalysed by anthraniloyl-CoA monooxygenase: HLG70_19170.
  Anthraniloyl-CoA <=> 2-Amino-5-oxocyclohex-1-enecarbonyl-CoA. Anthraniloyl-CoA + Oxygen + 2 NADPH + 2 H+ <=> 2-Amino-5-oxocyclohex-1-enecarbonyl-CoA + H2O + 2 NADP+ (R03999, EC 1.14.13.40). Catalysed by anthraniloyl-CoA monooxygenase: HLG70_19170.
  Thiosulfate <=> Sulfite. Thiosulfate + Cyanide ion <=> Sulfite + Thiocyanate (R01931, EC 2.8.1.1). Catalysed by thiosulfate/3-mercaptopyruvate sulfurtransferase: HLG70_08355, HLG70_13985.
  Thiosulfate <=> Tetrathionate. Tetrathionate + 2 e- <=> 2 Thiosulfate (R10150). Catalysed by tetrathionate reductase subunit A: ttrA (HLG70_11485); tetrathionate reductase subunit B: HLG70_11495; tetrathionate reductase subunit C: nrfD (HLG70_11490).
  D-Glucose 1-phosphate <=> UDP-glucose. UTP + D-Glucose 1-phosphate <=> Diphosphate + UDP-glucose (R00289, EC 2.7.7.9). Catalysed by UTP--glucose-1-phosphate uridylyltransferase: galU (HLG70_16875).

This pathway is Microbial metabolism in diverse environments - Achromobacter deleyi.
KEGG pathway ady01120
